Reactions with no subsystem in Borreliella burgdorferi
Subsystem of 139.96 (emmamglass/PATHGENN), a genome-scale metabolic model of Borreliella burgdorferi. It holds 22 reactions and 30 genes.
The model names genes by KEGG entries, such as rva:Rvan_3095. These are probably homologs, not this organism's own genes.

- ATP + N-Acetyl-beta-D-glucosamine ⇌ ADP + H+ + 2-acetamido-2-deoxy-1-O-phosphonato-alpha-D-glucopyranose in the cytosol. ATP:N-acetyl-D-glucosamine 1-phosphotransferase (EC 2.7.1.162), encoded by rva:Rvan_3095.
- Adenylylselenate + ATP ⇌ 3'-Phosphoadenylylselenate + ADP + H+ in the cytosol. ATP:adenylylsulfate 3'-phosphotransferase (EC 2.7.1.25), encoded by rop:ROP_09870 or bic:LMTR13_03575 or aar:Acear_2132 or abq:ABAZ39_06030.
- tRNA uridine + C15812 + ATP ⇌ tRNA containing s2U + C15811 + PPi + AMP in the cytosol. [enzyme]-S-sulfanylcysteine:tRNA-uridine sulfurtransferase(ATP-hydrolysing) (EC 2.8.1.4), encoded by bbu:BB_0682.
- N-Acetylmuramoyl-Ala + H2O ⇌ N-Acetyl-D-muramoate + L-Alanine in the cytosol. N-Acetylmuramoyl-Ala amidohydrolase (EC 3.5.1.28), encoded by hhw:NCTC503_02334 or aar:Acear_1587 or bbur:L144_03270 or bbur:L144_03060.
- 2-Dehydro-D-galactonate + NADP ⇌ 2,5-diketo-D-gluconate + NADPH + H+ in the cytosol. 2-dehydro-L-idonate:NADP+ 5-oxidoreductase (EC 1.1.1.274), encoded by asg:FB03_06435.
- Base Q + tRNA guanine ⇌ tRNA queuine + Guanine in the cytosol. tRNA-guanine:queuine tRNA-ribosyltransferase (EC 2.4.2.29), encoded by bbn:BbuN40_0809 or psf:PSE_3210.
- H2O + Adenosine 3-5-bisphosphate → Phosphate + AMP in the cytosol. 3'(2'),5'-BISPHOSPHATE-NUCLEOTIDASE-RXN (EC 3.1.3.7), encoded by dat:HRM2_10850 or bbu:BB_0619 or kst:KSMBR1_2007.
- Monocarboxylic acid amide + H2O ⇌ Carboxylic acid + NH3 in the cytosol. Monocarboxylic acid amide amidohydrolase (EC 3.5.1.4), encoded by lagg:B0E33_10030.
- 2-Glyceride + H2O ⇌ Glycerol + Carboxylic acid + H+ in the cytosol. 2-Acylglycerol Acylhydrolase (EC 3.1.1.23), encoded by msq:BKP64_17560.
- H2O + 1,3-Bisphospho-D-glycerate → 3-Phosphoglycerate + Phosphate + H+ in the cytosol. Acylphosphatase (EC 3.6.1.7), encoded by bbu:BB_B01.
- NADP + 6-O-phosphonato-alpha-D-glucopyranose ⇌ NADPH + H+ + 6-phospho-D-glucono-1-5-lactone in the cytosol. Glucose 6-Phosphate Dehydrogenase (G6P-A) (EC 1.1.1.49), encoded by bbj:BbuJD1_0636.
- H2O + ATP + Selenomethionine ⇌ Se-Adenosylselenomethionine + Phosphate + PPi + H+ in the cytosol. Atp:L-Selenomethione S-Adenosyltransferase (EC 2.5.1.6), encoded by bbu:BB_0376.
- 2 GTP ⇌ 2 PPi + 2 H+ + cdiGMP in the cytosol. Pled (EC 2.7.7.65), encoded by acp:A2cp1_2585 or ade:Adeh_1368 or hahe:ENC22_03535.
- cdiGMP + H2O ⇌ 5'-Phosphoguanylyl(3'->5')guanosine + H+ in the cytosol. Phosphodiesterase (Misleading) (EC 3.1.4.52), encoded by amac:MASE_09290 or salh:HMF8227_02526 or kna:B0W47_00965 or scot:HBA18_16695.
- tRNA with a 3' cytidine + CTP ⇌ tRNA with a 3' CC + PPi + H+ in the cytosol. CTP:tRNA cytidylyltransferase (EC 2.7.7.72), encoded by bbj:BbuJD1_0706.
- tRNA with a 3' CC + ATP ⇌ tRNA with a 3' CCA end + PPi + H+ in the cytosol. ATP:tRNA adenylyltransferase (EC 2.7.7.72), encoded by bbj:BbuJD1_0706.
- tRNA containing cnm5s2U + H2O + O2 ⇌ H2O2 + Glyoxalate + tRNA containing 5-aminomethyl-2-thiouridine in the cytosol. tRNA containing 5-carboxymethylaminomethyl-2-thiouridine:oxygenoxidoreductase (EC 1.5.3.-), encoded by cbla:CBLAS_1276.
- tRNA containing 5-aminomethyl-2-thiouridine + S-Adenosyl-L-methionine ⇌ tRNA containing 5-methylaminomethyl-2-thiouridylate + S-Adenosyl-homocysteine + H+ in the cytosol. S-adenosyl-L-methionine:tRNA 5-methylaminomethyl-2-thiouridinemethyltransferase (EC 2.1.1.61), encoded by cbla:CBLAS_1276.
- 0.4 Protein biosynthesis + 0.15 RNA transcription + 0.05 DNA replication + 0.05 Lipid + 0.2 Cofactor Pool + 20 H2O + 20 ATP → Biomass + 20 ADP + 20 Phosphate in the cytosol. Biomass Reaction, no gene assigned.
- H2O + NAD + L-Aspartate → NADH + NH3 + Oxaloacetate + H+ in the cytosol. L-aspartate:NAD+ oxidoreductase (deaminating) (EC 1.4.1.21), no gene assigned.
- 2 H2O + Pyruvate + Oxaloacetate + H+ → 3 O2 + Pimelate in the cytosol. Lumped reaction for synthesis of pime, no gene assigned.
- 4 H2O + 2 O2 + 4 Mn2+ → 8 H+ + 4 Manganese(IV) oxide in the cytosol. rxn46745_c (EC 1.16.3.3), no gene assigned.

Genes: rva:Rvan_3095, rop:ROP_09870, bic:LMTR13_03575, aar:Acear_2132, abq:ABAZ39_06030, bbu:BB_0682, hhw:NCTC503_02334, aar:Acear_1587, bbur:L144_03270, bbur:L144_03060, asg:FB03_06435, bbn:BbuN40_0809, psf:PSE_3210, dat:HRM2_10850, bbu:BB_0619, kst:KSMBR1_2007, amac:MASE_09290, salh:HMF8227_02526, kna:B0W47_00965, scot:HBA18_16695, lagg:B0E33_10030, bbu:BB_B01, bbj:BbuJD1_0636, bbu:BB_0376, acp:A2cp1_2585, ade:Adeh_1368, hahe:ENC22_03535, bbj:BbuJD1_0706, msq:BKP64_17560, cbla:CBLAS_1276